Glycolysis / Gluconeogenesis in Mycobacterium tuberculosis KZN 605
Subsystem of Path2Models BMID000000142107, a genome-scale metabolic model of Mycobacterium tuberculosis KZN 605. It holds 37 reactions and 42 genes.
The model assigns no subsystems; reactions are grouped by the KEGG pathway of their KEGG reaction, so a group may be only a fragment of its pathway. Arrows are two-way because the pipeline did not curate directions.

1. D-fructose-1,6-bisphosphate D-glyceraldehyde-3-phosphate-lyase (glycerone-phosphate-forming), EC 4.1.2.13
   D-fructofuranose 1,6-bisphosphate(4-) <-> D-glyceraldehyde 3-phosphate + glycerone phosphate  (intracellular)
   Genes: TBXG_000365

2. D-glyceraldehyde-3-phosphate:NAD+ oxidoreductase (phosphorylating), EC 1.2.1.12, 1.2.1.13, 1.2.1.59
   H(+) + NADH(2-) + 3-phosphonato-D-glyceroyl phosphate(4-) <-> D-glyceraldehyde 3-phosphate + NAD(+) + phosphate  (intracellular)
   Genes: TBXG_002525

3. D-glyceraldehyde-3-phosphate aldose-ketose-isomerase, EC 5.3.1.1
   glycerone phosphate <-> D-glyceraldehyde 3-phosphate  (intracellular)
   Genes: TBXG_002523

4. D-glyceraldehyde-3-phosphate:NADP+ oxidoreductase (phosphorylating), EC 1.2.1.13, 1.2.1.59
   H(+) + 3-phosphonato-D-glyceroyl phosphate(4-) + NADPH <-> NADP(+) + D-glyceraldehyde 3-phosphate + phosphate  (intracellular)
   Genes: TBXG_002525

5. Ethanol:NADP+ oxidoreductase, EC 1.1.1.1, 1.1.1.184, 1.1.1.191, 1.1.1.2, 1.1.1.21, 1.1.1.215, 1.1.1.263, 1.1.1.265, 1.1.1.283, 1.1.1.71, 1.1.1.72, 1.1.1.79, 1.1.1.91
   H(+) + NADPH + acetaldehyde <-> ethanol + NADP(+)  (intracellular)
   Genes: TBXG_000769 or TBXG_000873 or TBXG_002114

6. ethanol:NAD+ oxidoreductase, EC 1.1.1.1, 1.1.1.6, 1.1.1.71, 1.1.1.78
   H(+) + NADH(2-) + acetaldehyde <-> ethanol + NAD(+)  (intracellular)
   Genes: TBXG_000769 or TBXG_000873 or TBXG_002114

7. ethanol:cytochrome c oxidoreductase, EC 1.1.2.8
   2 H(+) + 2 ferrocytochrome c + acetaldehyde <-> 2 ferricytochrome c + ethanol  (intracellular)
   Genes: TBXG_000769 or TBXG_000873 or TBXG_002114

8. ethanol:cytochrome c oxidoreductase, EC 1.1.2.7
   2 H(+) + 2 a reduced cytochrome cL + acetaldehyde <-> ethanol + 2 Cytochrome cL  (intracellular)
   Genes: TBXG_000769 or TBXG_000873 or TBXG_002114

9. enzyme N6-(dihydrolipoyl)lysine:NAD+ oxidoreductase, EC 1.8.1.4
   H(+) + NADH(2-) + Enzyme N6-(lipoyl)lysine <-> dihydrolipoylprotein + NAD(+)  (intracellular)
   Genes: TBXG_000462 or TBXG_000803 or TBXG_003331 or TBXG_001504 or TBXG_001505 or TBXG_001748 or TBXG_001461 or TBXG_001462 or TBXG_001463 or TBXG_001721 or TBXG_003126

10. acetyl-CoA:enzyme N6-(dihydrolipoyl)lysine S-acetyltransferase, EC 2.3.1.12
   dihydrolipoylprotein + acetyl-CoA(4-) <-> CoA + [Dihydrolipoyllysine-residue acetyltransferase] S-acetyldihydrolipoyllysine  (intracellular)
   Genes: TBXG_001463 or TBXG_000462 or TBXG_000803 or TBXG_001461 or TBXG_001462 or TBXG_001721 or TBXG_003126 or TBXG_003331

11. R03270, EC 1.2.4.1
   H(+) + [Dihydrolipoyllysine-residue acetyltransferase] S-acetyldihydrolipoyllysine + Thiamine diphosphate <-> 2-Hydroxyethyl-ThPP + Enzyme N6-(lipoyl)lysine  (intracellular)
   Genes: TBXG_001461 or TBXG_001462 or TBXG_001721 or TBXG_003126 or TBXG_000462 or TBXG_000803 or TBXG_001463 or TBXG_003331

12. pyruvate:thiamin diphosphate acetaldehydetransferase (decarboxylating), EC 1.2.4.1, 2.2.1.6, 4.1.1.1
   H(+) + H(+) + pyruvate + Thiamine diphosphate <-> CO(2) + 2-Hydroxyethyl-ThPP  (intracellular)
   Genes: TBXG_001461 or TBXG_001462 or TBXG_001721 or TBXG_003126 or TBXG_000957 or TBXG_000958 or TBXG_002156 or TBXG_003489 or TBXG_003524 or TBXG_000462 or TBXG_000803 or TBXG_001463 or TBXG_003331

13. GTP:oxaloacetate carboxy-lyase (adding GTP;phosphoenolpyruvate-forming), EC 4.1.1.32
   H(+) + oxaloacetate + GTP <-> CO(2) + GDP(2-) + phosphoenolpyruvate  (intracellular)
   Genes: TBXG_000213

14. ITP:oxaloacetate carboxy-lyase (adding ITP; phosphoenolpyruvate-forming), EC 4.1.1.32, 4.1.1.49
   H(+) + CO(2) + phosphoenolpyruvate + IDP <-> ITP(3-) + oxaloacetate  (intracellular)
   Genes: TBXG_000213

15. ATP:oxaloacetate carboxy-lyase (transphosphorylating;phosphoenolpyruvate-forming), EC 4.1.1.49
   CO(2) + ADP + phosphoenolpyruvate <-> ATP + oxaloacetate  (intracellular)
   Genes: TBXG_000213

16. pyruvate:ferredoxin 2-oxidoreductase (CoA-acetylating), EC 1.2.7.-, 1.2.7.1
   H(+) + CO(2) + reduced ferredoxin + acetyl-CoA(4-) <-> CoA + oxidized ferredoxin + pyruvate  (intracellular)
   Genes: TBXG_000462 or TBXG_000803 or TBXG_001461 or TBXG_001462 or TBXG_001463 or TBXG_001721 or TBXG_003126 or TBXG_003331

17. ATP:pyruvate 2-O-phosphotransferase, EC 2.7.1.40
   pyruvate + ATP <-> H(+) + ADP + phosphoenolpyruvate  (intracellular)
   Genes: TBXG_002359 or TBXG_001513

18. 2-phospho-D-glycerate hydro-lyase (phosphoenolpyruvate-forming), EC 4.2.1.11
   H2O + phosphoenolpyruvate <-> 2-phospho-D-glycerate  (intracellular)
   Genes: TBXG_002944

19. 2-Phospho-D-glycerate 2,3-phosphomutase, EC 5.4.2.1, 5.4.2.4
   3-phospho-D-glycerate <-> 2-phospho-D-glycerate  (intracellular)
   Genes: TBXG_000490 or TBXG_001541 or TBXG_001734 or TBXG_003240 or TBXG_003854

20. (S)-Lactate:NAD+ oxidoreductase, EC 1.1.1.27
   H(+) + NADH(2-) + pyruvate <-> (S)-lactate + NAD(+)  (intracellular)
   Genes: TBXG_000700 or TBXG_002104

21. ATP:D-fructose-6-phosphate 1-phosphotransferase, EC 2.7.1.11
   H(+) + D-fructofuranose 1,6-bisphosphate(4-) + ADP <-> ATP + beta-D-fructofuranose 6-phosphate(2-)  (intracellular)
   Genes: TBXG_000950 or TBXG_001937 or TBXG_002865

22. D-Fructose-1,6-bisphosphate 1-phosphohydrolase, EC 3.1.3.11
   H2O + D-fructofuranose 1,6-bisphosphate(4-) <-> beta-D-fructofuranose 6-phosphate(2-) + phosphate  (intracellular)
   Genes: TBXG_002865 or TBXG_000950 or TBXG_001937

23. alpha-D-Glucose 6-phosphate ketol-isomerase, EC 5.3.1.9
   beta-D-fructofuranose 6-phosphate(2-) <-> alpha-D-glucose 6-phosphate(2-)  (intracellular)
   Genes: TBXG_003024

24. alpha-D-Glucose 1-phosphate 1,6-phosphomutase, EC 5.4.2.10, 5.4.2.2, 5.4.2.5, 5.4.2.6, 5.4.2.8
   alpha-D-glucose 6-phosphate(2-) <-> alpha-D-glucose 1-phosphate(2-)  (intracellular)
   Genes: TBXG_000891

25. alpha-D-Glucose 6-phosphate ketol-isomerase, EC 5.1.3.15, 5.3.1.9
   alpha-D-glucose 6-phosphate(2-) <-> beta-D-glucose 6-phosphate(2-)  (intracellular)
   Genes: TBXG_003024

26. D-glucose-6-phosphate aldose-ketose-isomerase, EC 5.3.1.9
   beta-D-fructofuranose 6-phosphate(2-) <-> beta-D-glucose 6-phosphate(2-)  (intracellular)
   Genes: TBXG_003024

27. ATP:beta-D-glucose 6-phosphotransferase, EC 2.7.1.1, 2.7.1.2
   H(+) + beta-D-glucose 6-phosphate(2-) + ADP <-> beta-D-glucose + ATP  (intracellular)
   Genes: TBXG_000654 or TBXG_001262

28. Polyphosphate:D-glucose 6-phosphotransferase, EC 2.7.1.63
   beta-D-glucose + an oligophosphate <-> an oligophosphate + beta-D-glucose 6-phosphate(2-)  (intracellular)
   Genes: TBXG_001262 or TBXG_000654

29. Polyphosphate:D-glucose 6-phosphotransferase, EC 2.7.1.63
   an oligophosphate + alpha-D-glucose <-> an oligophosphate + alpha-D-glucose 6-phosphate(2-)  (intracellular)
   Genes: TBXG_001262 or TBXG_000654

30. ATP:alpha-D-glucose 6-phosphotransferase, EC 2.7.1.1, 2.7.1.2
   H(+) + alpha-D-glucose 6-phosphate(2-) + ADP <-> ATP + alpha-D-glucose  (intracellular)
   Genes: TBXG_000654 or TBXG_001262

31. alpha-D-Glucose 6-phosphate phosphohydrolase, EC 3.1.3.9
   H2O + alpha-D-glucose 6-phosphate(2-) <-> phosphate + alpha-D-glucose  (intracellular)
   Genes: TBXG_000654 or TBXG_001262

32. ADP:D-glucose 6-phosphotransferase, EC 2.7.1.147
   H(+) + AMP + alpha-D-glucose 6-phosphate(2-) <-> ADP + alpha-D-glucose  (intracellular)
   Genes: TBXG_000654 or TBXG_001262

33. ADP:D-glucose 6-phosphotransferase, EC 2.7.1.147
   H(+) + AMP + beta-D-glucose 6-phosphate(2-) <-> beta-D-glucose + ADP  (intracellular)
   Genes: TBXG_000654 or TBXG_001262

34. ADP:D-fructose-6-phosphate 1-phosphotransferase, EC 2.7.1.146
   H(+) + AMP + D-fructofuranose 1,6-bisphosphate(4-) <-> ADP + beta-D-fructofuranose 6-phosphate(2-)  (intracellular)
   Genes: TBXG_000950 or TBXG_001937 or TBXG_002865

35. ATP:3-phospho-D-glycerate 1-phosphotransferase, EC 2.7.2.3
   3-phosphonato-D-glyceroyl phosphate(4-) + ADP <-> 3-phospho-D-glycerate + ATP  (intracellular)
   Genes: TBXG_002524

36. Acetate:CoA ligase (AMP-forming), EC 6.2.1.1
   diphosphate(3-) + AMP + acetyl-CoA(4-) <-> CoA + acetate + ATP  (intracellular)
   Genes: TBXG_003680

37. Acetate:CoA ligase (ADP-forming), EC 6.2.1.13
   CoA + acetate + ATP <-> acetyl-CoA(4-) + ADP + phosphate  (intracellular)
   Genes: TBXG_003680

Genes: TBXG_000365, TBXG_000769, TBXG_000873, TBXG_002114, TBXG_001461, TBXG_001462, TBXG_001721, TBXG_003126, TBXG_000957, TBXG_000958, TBXG_002156, TBXG_003489, TBXG_003524, TBXG_000462, TBXG_000803, TBXG_001463, TBXG_003331, TBXG_002359, TBXG_001513, TBXG_002944, TBXG_000490, TBXG_001541, TBXG_001734, TBXG_003240, TBXG_003854, TBXG_002525, TBXG_002523, TBXG_000950, TBXG_001937, TBXG_002865, TBXG_003024, TBXG_000891, TBXG_000654, TBXG_001262, TBXG_001504, TBXG_001505, TBXG_001748, TBXG_002524, TBXG_000213, TBXG_003680, TBXG_000700, TBXG_002104